Metabolic pathways - Paraneptunicella aestuarii (part 1 of 7)
KEGG pathway paew01100
Organism: Paraneptunicella aestuarii (Prokaryotes > Bacteria > other Gammaproteobacteria > Paraneptunicella)
Projected from a reference pathway through KEGG orthologs, so not all of it need apply to this organism.
Class: Pathway map

[Fatty acid biosynthesis, elongation (module M00083, complete in this genome)]
Step 1: Acetyl-[acyl-carrier protein] + Malonyl-[acyl-carrier protein] <=> Acetoacetyl-[acp]. Acetyl-[acyl-carrier protein] + Malonyl-[acyl-carrier protein] <=> Acetoacetyl-[acp] + CO2 + Acyl-carrier protein (R04355, EC 2.3.1.179, 2.3.1.41). Catalysed by 3-oxoacyl-[acyl-carrier-protein] synthase I: fabB (KIH87_12345); 3-oxoacyl-[acyl-carrier-protein] synthase II: fabF (KIH87_08780).
Step 2: Acetoacetyl-[acp] <=> (3R)-3-Hydroxybutanoyl-[acyl-carrier protein]. (3R)-3-Hydroxybutanoyl-[acyl-carrier protein] + NADP+ <=> Acetoacetyl-[acp] + NADPH + H+ (R04533, EC 1.1.1.100). Catalysed by 3-oxoacyl-[acyl-carrier protein] reductase: KIH87_03860, KIH87_04085, KIH87_07995, fabG (KIH87_08770), KIH87_12165.
Step 3: (3R)-3-Hydroxybutanoyl-[acyl-carrier protein] <=> But-2-enoyl-[acyl-carrier protein]. (3R)-3-Hydroxybutanoyl-[acyl-carrier protein] <=> But-2-enoyl-[acyl-carrier protein] + H2O (R04428, EC 4.2.1.59). Catalysed by 3-hydroxyacyl-[acyl-carrier protein] dehydratase / trans-2-decenoyl-[acyl-carrier protein] isomerase: fabA (KIH87_10305); 3-hydroxyacyl-[acyl-carrier-protein] dehydratase: fabZ (KIH87_04985).
Step 4: But-2-enoyl-[acyl-carrier protein] <=> Butyryl-[acp]. Butyryl-[acp] + NAD+ <=> But-2-enoyl-[acyl-carrier protein] + NADH + H+ (R04429, EC 1.3.1.9). Catalysed by enoyl-[acyl-carrier protein] reductase / trans-2-enoyl-CoA reductase (NAD+): KIH87_04185.
Step 5: Butyryl-[acp] + Malonyl-[acyl-carrier protein] <=> 3-Oxohexanoyl-[acp]. Butyryl-[acp] + Malonyl-[acyl-carrier protein] <=> 3-Oxohexanoyl-[acp] + CO2 + Acyl-carrier protein (R04952, EC 2.3.1.179, 2.3.1.41). Catalysed by 3-oxoacyl-[acyl-carrier-protein] synthase I: fabB; 3-oxoacyl-[acyl-carrier-protein] synthase II: fabF.
Step 6: 3-Oxohexanoyl-[acp] <=> (3R)-3-Hydroxyhexanoyl-[acyl-carrier protein]. (3R)-3-Hydroxyhexanoyl-[acyl-carrier protein] + NADP+ <=> 3-Oxohexanoyl-[acp] + NADPH + H+ (R04953, EC 1.1.1.100). Catalysed by 3-oxoacyl-[acyl-carrier protein] reductase: KIH87_03860, KIH87_04085, KIH87_07995, fabG, KIH87_12165.
Step 7: (3R)-3-Hydroxyhexanoyl-[acyl-carrier protein] <=> trans-Hex-2-enoyl-[acp]. (3R)-3-Hydroxyhexanoyl-[acyl-carrier protein] <=> trans-Hex-2-enoyl-[acp] + H2O (R04954, EC 4.2.1.59). Catalysed by 3-hydroxyacyl-[acyl-carrier protein] dehydratase / trans-2-decenoyl-[acyl-carrier protein] isomerase: fabA; 3-hydroxyacyl-[acyl-carrier-protein] dehydratase: fabZ.
Step 8: trans-Hex-2-enoyl-[acp] <=> Hexanoyl-[acp]. Hexanoyl-[acp] + NAD+ <=> trans-Hex-2-enoyl-[acp] + NADH + H+ (R04955, EC 1.3.1.9). Catalysed by enoyl-[acyl-carrier protein] reductase / trans-2-enoyl-CoA reductase (NAD+): KIH87_04185.
Step 9: Hexanoyl-[acp] + Malonyl-[acyl-carrier protein] <=> 3-Oxooctanoyl-[acp]. Hexanoyl-[acp] + Malonyl-[acyl-carrier protein] <=> 3-Oxooctanoyl-[acp] + CO2 + Acyl-carrier protein (R04957, EC 2.3.1.179, 2.3.1.41). Catalysed by 3-oxoacyl-[acyl-carrier-protein] synthase I: fabB; 3-oxoacyl-[acyl-carrier-protein] synthase II: fabF.
Step 10: 3-Oxooctanoyl-[acp] <=> (3R)-3-Hydroxyoctanoyl-[acyl-carrier protein]. (3R)-3-Hydroxyoctanoyl-[acyl-carrier protein] + NADP+ <=> 3-Oxooctanoyl-[acp] + NADPH + H+ (R04536, EC 1.1.1.100). Catalysed by 3-oxoacyl-[acyl-carrier protein] reductase: KIH87_03860, KIH87_04085, KIH87_07995, fabG, KIH87_12165.
Step 11: (3R)-3-Hydroxyoctanoyl-[acyl-carrier protein] <=> trans-Oct-2-enoyl-[acp]. (3R)-3-Hydroxyoctanoyl-[acyl-carrier protein] <=> trans-Oct-2-enoyl-[acp] + H2O (R04537, EC 4.2.1.59). Catalysed by 3-hydroxyacyl-[acyl-carrier protein] dehydratase / trans-2-decenoyl-[acyl-carrier protein] isomerase: fabA; 3-hydroxyacyl-[acyl-carrier-protein] dehydratase: fabZ.
Step 12: trans-Oct-2-enoyl-[acp] <=> Octanoyl-[acp]. Octanoyl-[acp] + NAD+ <=> trans-Oct-2-enoyl-[acp] + NADH + H+ (R04958, EC 1.3.1.9). Catalysed by enoyl-[acyl-carrier protein] reductase / trans-2-enoyl-CoA reductase (NAD+): KIH87_04185.
Step 13: Octanoyl-[acp] + Malonyl-[acyl-carrier protein] <=> 3-Oxodecanoyl-[acp]. Octanoyl-[acp] + Malonyl-[acyl-carrier protein] <=> 3-Oxodecanoyl-[acp] + CO2 + Acyl-carrier protein (R04960, EC 2.3.1.179, 2.3.1.41). Catalysed by 3-oxoacyl-[acyl-carrier-protein] synthase I: fabB; 3-oxoacyl-[acyl-carrier-protein] synthase II: fabF.
Step 14: 3-Oxodecanoyl-[acp] <=> (3R)-3-Hydroxydecanoyl-[acyl-carrier protein]. (3R)-3-Hydroxydecanoyl-[acyl-carrier protein] + NADP+ <=> 3-Oxodecanoyl-[acp] + NADPH (R04534, EC 1.1.1.100). Catalysed by 3-oxoacyl-[acyl-carrier protein] reductase: KIH87_03860, KIH87_04085, KIH87_07995, fabG, KIH87_12165.
Step 15: (3R)-3-Hydroxydecanoyl-[acyl-carrier protein] <=> trans-Dec-2-enoyl-[acp]. (3R)-3-Hydroxydecanoyl-[acyl-carrier protein] <=> trans-Dec-2-enoyl-[acp] + H2O (R04535, EC 4.2.1.59). Catalysed by 3-hydroxyacyl-[acyl-carrier protein] dehydratase / trans-2-decenoyl-[acyl-carrier protein] isomerase: fabA; 3-hydroxyacyl-[acyl-carrier-protein] dehydratase: fabZ.
Step 16: trans-Dec-2-enoyl-[acp] <=> Decanoyl-[acp]. Decanoyl-[acp] + NAD+ <=> trans-Dec-2-enoyl-[acp] + NADH + H+ (R04961, EC 1.3.1.9). Catalysed by enoyl-[acyl-carrier protein] reductase / trans-2-enoyl-CoA reductase (NAD+): KIH87_04185.
Step 17: Decanoyl-[acp] + Malonyl-[acyl-carrier protein] <=> 3-Oxododecanoyl-[acp]. Decanoyl-[acp] + Malonyl-[acyl-carrier protein] <=> 3-Oxododecanoyl-[acp] + CO2 + Acyl-carrier protein (R04963, EC 2.3.1.179, 2.3.1.41). Catalysed by 3-oxoacyl-[acyl-carrier-protein] synthase I: fabB; 3-oxoacyl-[acyl-carrier-protein] synthase II: fabF.
Step 18: 3-Oxododecanoyl-[acp] <=> (3R)-3-Hydroxydodecanoyl-[acyl-carrier protein]. (3R)-3-Hydroxydodecanoyl-[acyl-carrier protein] + NADP+ <=> 3-Oxododecanoyl-[acp] + NADPH + H+ (R04964, EC 1.1.1.100). Catalysed by 3-oxoacyl-[acyl-carrier protein] reductase: KIH87_03860, KIH87_04085, KIH87_07995, fabG, KIH87_12165.
Step 19: (3R)-3-Hydroxydodecanoyl-[acyl-carrier protein] <=> trans-Dodec-2-enoyl-[acp]. (3R)-3-Hydroxydodecanoyl-[acyl-carrier protein] <=> trans-Dodec-2-enoyl-[acp] + H2O (R04965, EC 4.2.1.59). Catalysed by 3-hydroxyacyl-[acyl-carrier protein] dehydratase / trans-2-decenoyl-[acyl-carrier protein] isomerase: fabA; 3-hydroxyacyl-[acyl-carrier-protein] dehydratase: fabZ.
Step 20: trans-Dodec-2-enoyl-[acp] <=> Dodecanoyl-[acyl-carrier protein]. Dodecanoyl-[acyl-carrier protein] + NAD+ <=> trans-Dodec-2-enoyl-[acp] + NADH + H+ (R04724, EC 1.3.1.9). Catalysed by enoyl-[acyl-carrier protein] reductase / trans-2-enoyl-CoA reductase (NAD+): KIH87_04185.
Step 21: Dodecanoyl-[acyl-carrier protein] + Malonyl-[acyl-carrier protein] <=> 3-Oxotetradecanoyl-[acp]. Dodecanoyl-[acyl-carrier protein] + Malonyl-[acyl-carrier protein] <=> 3-Oxotetradecanoyl-[acp] + CO2 + Acyl-carrier protein (R04726, EC 2.3.1.179, 2.3.1.41). Catalysed by 3-oxoacyl-[acyl-carrier-protein] synthase I: fabB; 3-oxoacyl-[acyl-carrier-protein] synthase II: fabF.
Step 22: 3-Oxotetradecanoyl-[acp] <=> (3R)-3-Hydroxytetradecanoyl-[acyl-carrier protein]. (3R)-3-Hydroxytetradecanoyl-[acyl-carrier protein] + NADP+ <=> 3-Oxotetradecanoyl-[acp] + NADPH + H+ (R04566, EC 1.1.1.100). Catalysed by 3-oxoacyl-[acyl-carrier protein] reductase: KIH87_03860, KIH87_04085, KIH87_07995, fabG, KIH87_12165.
Step 23: (3R)-3-Hydroxytetradecanoyl-[acyl-carrier protein] <=> trans-Tetradec-2-enoyl-[acp]. (3R)-3-Hydroxytetradecanoyl-[acyl-carrier protein] <=> trans-Tetradec-2-enoyl-[acp] + H2O (R04568, EC 4.2.1.59). Catalysed by 3-hydroxyacyl-[acyl-carrier protein] dehydratase / trans-2-decenoyl-[acyl-carrier protein] isomerase: fabA; 3-hydroxyacyl-[acyl-carrier-protein] dehydratase: fabZ.
Step 24: trans-Tetradec-2-enoyl-[acp] <=> Tetradecanoyl-[acp]. Tetradecanoyl-[acp] + NAD+ <=> trans-Tetradec-2-enoyl-[acp] + NADH + H+ (R04966, EC 1.3.1.9). Catalysed by enoyl-[acyl-carrier protein] reductase / trans-2-enoyl-CoA reductase (NAD+): KIH87_04185.
Step 25: Tetradecanoyl-[acp] + Malonyl-[acyl-carrier protein] <=> 3-Oxohexadecanoyl-[acp]. Tetradecanoyl-[acp] + Malonyl-[acyl-carrier protein] <=> 3-Oxohexadecanoyl-[acp] + CO2 + Acyl-carrier protein (R04968, EC 2.3.1.179, 2.3.1.41). Catalysed by 3-oxoacyl-[acyl-carrier-protein] synthase I: fabB; 3-oxoacyl-[acyl-carrier-protein] synthase II: fabF.
Step 26: 3-Oxohexadecanoyl-[acp] <=> (3R)-3-Hydroxypalmitoyl-[acyl-carrier protein]. (3R)-3-Hydroxypalmitoyl-[acyl-carrier protein] + NADP+ <=> 3-Oxohexadecanoyl-[acp] + NADPH + H+ (R04543, EC 1.1.1.100). Catalysed by 3-oxoacyl-[acyl-carrier protein] reductase: KIH87_03860, KIH87_04085, KIH87_07995, fabG, KIH87_12165.
Step 27: (3R)-3-Hydroxypalmitoyl-[acyl-carrier protein] <=> trans-Hexadec-2-enoyl-[acp]. (3R)-3-Hydroxypalmitoyl-[acyl-carrier protein] <=> trans-Hexadec-2-enoyl-[acp] + H2O (R04544, EC 4.2.1.59). Catalysed by 3-hydroxyacyl-[acyl-carrier protein] dehydratase / trans-2-decenoyl-[acyl-carrier protein] isomerase: fabA; 3-hydroxyacyl-[acyl-carrier-protein] dehydratase: fabZ.
Step 28: trans-Hexadec-2-enoyl-[acp] <=> Hexadecanoyl-[acp]. Hexadecanoyl-[acp] + NAD+ <=> trans-Hexadec-2-enoyl-[acp] + NADH + H+ (R04969, EC 1.3.1.9). Catalysed by enoyl-[acyl-carrier protein] reductase / trans-2-enoyl-CoA reductase (NAD+): KIH87_04185.

[beta-Oxidation (module M00087, complete in this genome)]
Step 1: Palmitoyl-CoA <=> trans-Hexadec-2-enoyl-CoA. Palmitoyl-CoA + FAD <=> trans-Hexadec-2-enoyl-CoA + FADH2 (R01279, EC 1.3.8.7, 1.3.8.8, 1.3.99.-). Catalysed by acyl-CoA dehydrogenase: KIH87_12235, KIH87_13180; long-chain-acyl-CoA dehydrogenase: KIH87_13480; acyl-CoA dehydrogenase: KIH87_00785, fadE (KIH87_08315).
Step 2: trans-Hexadec-2-enoyl-CoA <=> (S)-3-Hydroxyhexadecanoyl-CoA. (S)-3-Hydroxyhexadecanoyl-CoA <=> trans-Hexadec-2-enoyl-CoA + H2O (R04738, EC 4.2.1.17). Catalysed by 3-hydroxyacyl-CoA dehydrogenase / enoyl-CoA hydratase / 3-hydroxybutyryl-CoA epimerase: fadJ (KIH87_07105), KIH87_13440; 3-hydroxyacyl-CoA dehydrogenase / enoyl-CoA hydratase / 3-hydroxybutyryl-CoA epimerase / enoyl-CoA isomerase: fadB (KIH87_01000).
Step 3: (S)-3-Hydroxyhexadecanoyl-CoA <=> 3-Oxopalmitoyl-CoA. (S)-3-Hydroxyhexadecanoyl-CoA + NAD+ <=> 3-Oxopalmitoyl-CoA + NADH + H+ (R04737, EC 1.1.1.35). Catalysed by 3-hydroxyacyl-CoA dehydrogenase / enoyl-CoA hydratase / 3-hydroxybutyryl-CoA epimerase: fadJ, KIH87_13440; 3-hydroxyacyl-CoA dehydrogenase / enoyl-CoA hydratase / 3-hydroxybutyryl-CoA epimerase / enoyl-CoA isomerase: fadB; 3-hydroxyacyl-CoA dehydrogenase: KIH87_12040.
Step 4: 3-Oxopalmitoyl-CoA <=> Tetradecanoyl-CoA + Acetyl-CoA. Tetradecanoyl-CoA + Acetyl-CoA <=> CoA + 3-Oxopalmitoyl-CoA (R03991, EC 2.3.1.16). Catalysed by acetyl-CoA acyltransferase: fadA (KIH87_00995), fadI (KIH87_07100).
Step 5: Tetradecanoyl-CoA <=> trans-Tetradec-2-enoyl-CoA. Tetradecanoyl-CoA + FAD <=> trans-Tetradec-2-enoyl-CoA + FADH2 (R03990, EC 1.3.8.7, 1.3.8.8, 1.3.99.-). Catalysed by acyl-CoA dehydrogenase: KIH87_12235, KIH87_13180; long-chain-acyl-CoA dehydrogenase: KIH87_13480; acyl-CoA dehydrogenase: KIH87_00785, fadE.
Step 6: trans-Tetradec-2-enoyl-CoA <=> (S)-3-Hydroxytetradecanoyl-CoA. (S)-3-Hydroxytetradecanoyl-CoA <=> trans-Tetradec-2-enoyl-CoA + H2O (R04740, EC 4.2.1.17). Catalysed by 3-hydroxyacyl-CoA dehydrogenase / enoyl-CoA hydratase / 3-hydroxybutyryl-CoA epimerase: fadJ, KIH87_13440; 3-hydroxyacyl-CoA dehydrogenase / enoyl-CoA hydratase / 3-hydroxybutyryl-CoA epimerase / enoyl-CoA isomerase: fadB.
Step 7: (S)-3-Hydroxytetradecanoyl-CoA <=> 3-Oxotetradecanoyl-CoA. (S)-3-Hydroxytetradecanoyl-CoA + NAD+ <=> 3-Oxotetradecanoyl-CoA + NADH (R04739, EC 1.1.1.35). Catalysed by 3-hydroxyacyl-CoA dehydrogenase / enoyl-CoA hydratase / 3-hydroxybutyryl-CoA epimerase: fadJ, KIH87_13440; 3-hydroxyacyl-CoA dehydrogenase / enoyl-CoA hydratase / 3-hydroxybutyryl-CoA epimerase / enoyl-CoA isomerase: fadB; 3-hydroxyacyl-CoA dehydrogenase: KIH87_12040.
Step 8: 3-Oxotetradecanoyl-CoA <=> Lauroyl-CoA + Acetyl-CoA. Lauroyl-CoA + Acetyl-CoA <=> CoA + 3-Oxotetradecanoyl-CoA (R03858, EC 2.3.1.16). Catalysed by acetyl-CoA acyltransferase: fadA, fadI.
Step 9: Lauroyl-CoA <=> 2-trans-Dodecenoyl-CoA. Lauroyl-CoA + FAD <=> 2-trans-Dodecenoyl-CoA + FADH2 (R03857, EC 1.3.8.7, 1.3.8.8, 1.3.99.-). Catalysed by acyl-CoA dehydrogenase: KIH87_12235, KIH87_13180; long-chain-acyl-CoA dehydrogenase: KIH87_13480; acyl-CoA dehydrogenase: KIH87_00785, fadE.
Step 10: 2-trans-Dodecenoyl-CoA <=> (S)-3-Hydroxydodecanoyl-CoA. (S)-3-Hydroxydodecanoyl-CoA <=> 2-trans-Dodecenoyl-CoA + H2O (R04170, EC 4.2.1.17). Catalysed by 3-hydroxyacyl-CoA dehydrogenase / enoyl-CoA hydratase / 3-hydroxybutyryl-CoA epimerase: fadJ, KIH87_13440; 3-hydroxyacyl-CoA dehydrogenase / enoyl-CoA hydratase / 3-hydroxybutyryl-CoA epimerase / enoyl-CoA isomerase: fadB.
Step 11: (S)-3-Hydroxydodecanoyl-CoA <=> 3-Oxododecanoyl-CoA. (S)-3-Hydroxydodecanoyl-CoA + NAD+ <=> 3-Oxododecanoyl-CoA + NADH + H+ (R04741, EC 1.1.1.35). Catalysed by 3-hydroxyacyl-CoA dehydrogenase / enoyl-CoA hydratase / 3-hydroxybutyryl-CoA epimerase: fadJ, KIH87_13440; 3-hydroxyacyl-CoA dehydrogenase / enoyl-CoA hydratase / 3-hydroxybutyryl-CoA epimerase / enoyl-CoA isomerase: fadB; 3-hydroxyacyl-CoA dehydrogenase: KIH87_12040.
Step 12: 3-Oxododecanoyl-CoA <=> Decanoyl-CoA + Acetyl-CoA. Decanoyl-CoA + Acetyl-CoA <=> CoA + 3-Oxododecanoyl-CoA (R04742, EC 2.3.1.16). Catalysed by acetyl-CoA acyltransferase: fadA, fadI.
Step 13: Decanoyl-CoA <=> trans-Dec-2-enoyl-CoA. Decanoyl-CoA + FAD <=> trans-Dec-2-enoyl-CoA + FADH2 (R04754, EC 1.3.8.7, 1.3.8.8, 1.3.99.-). Catalysed by acyl-CoA dehydrogenase: KIH87_12235, KIH87_13180; long-chain-acyl-CoA dehydrogenase: KIH87_13480; acyl-CoA dehydrogenase: KIH87_00785, fadE.
Step 14: trans-Dec-2-enoyl-CoA <=> (S)-Hydroxydecanoyl-CoA. (S)-Hydroxydecanoyl-CoA <=> trans-Dec-2-enoyl-CoA + H2O (R04744, EC 4.2.1.17). Catalysed by 3-hydroxyacyl-CoA dehydrogenase / enoyl-CoA hydratase / 3-hydroxybutyryl-CoA epimerase: fadJ, KIH87_13440; 3-hydroxyacyl-CoA dehydrogenase / enoyl-CoA hydratase / 3-hydroxybutyryl-CoA epimerase / enoyl-CoA isomerase: fadB.
Step 15: (S)-Hydroxydecanoyl-CoA <=> 3-Oxodecanoyl-CoA. (S)-Hydroxydecanoyl-CoA + NAD+ <=> 3-Oxodecanoyl-CoA + NADH + H+ (R04743, EC 1.1.1.35). Catalysed by 3-hydroxyacyl-CoA dehydrogenase: KIH87_12040.
Step 16: 3-Oxodecanoyl-CoA <=> Octanoyl-CoA + Acetyl-CoA. Octanoyl-CoA + Acetyl-CoA <=> CoA + 3-Oxodecanoyl-CoA (R03778, EC 2.3.1.16). Catalysed by acetyl-CoA acyltransferase: fadA, fadI.
Step 17: Octanoyl-CoA <=> trans-Oct-2-enoyl-CoA. Octanoyl-CoA + FAD <=> trans-Oct-2-enoyl-CoA + FADH2 (R03777, EC 1.3.8.7, 1.3.8.8, 1.3.99.-). Catalysed by acyl-CoA dehydrogenase: KIH87_12235, KIH87_13180; long-chain-acyl-CoA dehydrogenase: KIH87_13480; acyl-CoA dehydrogenase: KIH87_00785, fadE.
Step 18: trans-Oct-2-enoyl-CoA <=> (S)-3-Hydroxyoctanoyl-CoA. (S)-3-Hydroxyoctanoyl-CoA <=> trans-Oct-2-enoyl-CoA + H2O (R04746, EC 4.2.1.17). Catalysed by 3-hydroxyacyl-CoA dehydrogenase / enoyl-CoA hydratase / 3-hydroxybutyryl-CoA epimerase: fadJ, KIH87_13440; 3-hydroxyacyl-CoA dehydrogenase / enoyl-CoA hydratase / 3-hydroxybutyryl-CoA epimerase / enoyl-CoA isomerase: fadB.
Step 19: (S)-3-Hydroxyoctanoyl-CoA <=> 3-Oxooctanoyl-CoA. (S)-3-Hydroxyoctanoyl-CoA + NAD+ <=> 3-Oxooctanoyl-CoA + NADH + H+ (R04745, EC 1.1.1.35). Catalysed by 3-hydroxyacyl-CoA dehydrogenase / enoyl-CoA hydratase / 3-hydroxybutyryl-CoA epimerase: fadJ, KIH87_13440; 3-hydroxyacyl-CoA dehydrogenase / enoyl-CoA hydratase / 3-hydroxybutyryl-CoA epimerase / enoyl-CoA isomerase: fadB; 3-hydroxyacyl-CoA dehydrogenase: KIH87_12040.
Step 20: 3-Oxooctanoyl-CoA <=> Hexanoyl-CoA + Acetyl-CoA. Hexanoyl-CoA + Acetyl-CoA <=> CoA + 3-Oxooctanoyl-CoA (R04747, EC 2.3.1.16). Catalysed by acetyl-CoA acyltransferase: fadA, fadI.
Step 21: Hexanoyl-CoA <=> trans-Hex-2-enoyl-CoA. Hexanoyl-CoA + FAD <=> trans-Hex-2-enoyl-CoA + FADH2 (R04751, EC 1.3.8.7, 1.3.8.8, 1.3.99.-). Catalysed by acyl-CoA dehydrogenase: KIH87_12235, KIH87_13180; long-chain-acyl-CoA dehydrogenase: KIH87_13480; acyl-CoA dehydrogenase: KIH87_00785, fadE.
Step 22: trans-Hex-2-enoyl-CoA <=> (S)-Hydroxyhexanoyl-CoA. (S)-Hydroxyhexanoyl-CoA <=> trans-Hex-2-enoyl-CoA + H2O (R04749, EC 4.2.1.17). Catalysed by 3-hydroxyacyl-CoA dehydrogenase / enoyl-CoA hydratase / 3-hydroxybutyryl-CoA epimerase: fadJ, KIH87_13440; 3-hydroxyacyl-CoA dehydrogenase / enoyl-CoA hydratase / 3-hydroxybutyryl-CoA epimerase / enoyl-CoA isomerase: fadB.
Step 23: (S)-Hydroxyhexanoyl-CoA <=> 3-Oxohexanoyl-CoA. (S)-Hydroxyhexanoyl-CoA + NAD+ <=> 3-Oxohexanoyl-CoA + NADH + H+ (R04748, EC 1.1.1.35). Catalysed by 3-hydroxyacyl-CoA dehydrogenase / enoyl-CoA hydratase / 3-hydroxybutyryl-CoA epimerase: fadJ, KIH87_13440; 3-hydroxyacyl-CoA dehydrogenase / enoyl-CoA hydratase / 3-hydroxybutyryl-CoA epimerase / enoyl-CoA isomerase: fadB; 3-hydroxyacyl-CoA dehydrogenase: KIH87_12040.
Step 24: 3-Oxohexanoyl-CoA <=> Butanoyl-CoA + Acetyl-CoA. Acetyl-CoA + Butanoyl-CoA <=> CoA + 3-Oxohexanoyl-CoA (R01177, EC 2.3.1.16, 2.3.1.9). Catalysed by acetyl-CoA C-acetyltransferase: KIH87_07940, KIH87_13445; acetyl-CoA acyltransferase: fadA, fadI.
Step 25: Butanoyl-CoA <=> Crotonoyl-CoA. Butanoyl-CoA + FAD <=> FADH2 + Crotonoyl-CoA (R01175, EC 1.3.8.7, 1.3.99.-). Catalysed by acyl-CoA dehydrogenase: KIH87_12235, KIH87_13180; acyl-CoA dehydrogenase: KIH87_00785, fadE.
Step 26: Crotonoyl-CoA <=> (S)-3-Hydroxybutanoyl-CoA. (S)-3-Hydroxybutanoyl-CoA <=> Crotonoyl-CoA + H2O (R03026, EC 4.2.1.17). Catalysed by 3-hydroxyacyl-CoA dehydrogenase / enoyl-CoA hydratase / 3-hydroxybutyryl-CoA epimerase: fadJ, KIH87_13440; 3-hydroxyacyl-CoA dehydrogenase / enoyl-CoA hydratase / 3-hydroxybutyryl-CoA epimerase / enoyl-CoA isomerase: fadB.
Step 27: (S)-3-Hydroxybutanoyl-CoA <=> Acetoacetyl-CoA. (S)-3-Hydroxybutanoyl-CoA + NAD+ <=> Acetoacetyl-CoA + NADH + H+ (R01975, EC 1.1.1.35). Catalysed by 3-hydroxyacyl-CoA dehydrogenase / enoyl-CoA hydratase / 3-hydroxybutyryl-CoA epimerase: fadJ, KIH87_13440; 3-hydroxyacyl-CoA dehydrogenase / enoyl-CoA hydratase / 3-hydroxybutyryl-CoA epimerase / enoyl-CoA isomerase: fadB; 3-hydroxyacyl-CoA dehydrogenase: KIH87_12040.
Step 28: Acetoacetyl-CoA <=> Acetyl-CoA. 2 Acetyl-CoA <=> CoA + Acetoacetyl-CoA (R00238, EC 2.3.1.16, 2.3.1.9). Catalysed by acetyl-CoA C-acetyltransferase: KIH87_07940, KIH87_13445; acetyl-CoA acyltransferase: fadA, fadI.

[Tetrahydrofolate biosynthesis, GTP => THF (module M00126, complete in this genome)]
Step 1: GTP <=> Formamidopyrimidine nucleoside triphosphate. GTP + H2O <=> Formamidopyrimidine nucleoside triphosphate (R00428, EC 3.5.4.16). Catalysed by GTP cyclohydrolase IA: folE (KIH87_18175).
Step 2: Formamidopyrimidine nucleoside triphosphate <=> 2,5-Diaminopyrimidine nucleoside triphosphate. Formamidopyrimidine nucleoside triphosphate + H2O <=> 2,5-Diaminopyrimidine nucleoside triphosphate + Formate (R05046, EC 3.5.4.16). Catalysed by GTP cyclohydrolase IA: folE.
Step 3: 2,5-Diaminopyrimidine nucleoside triphosphate <=> 2,5-Diamino-6-(5'-triphosphoryl-3',4'-trihydroxy-2'-oxopentyl)-amino-4-oxopyrimidine (R05048, EC 3.5.4.16). Catalysed by GTP cyclohydrolase IA: folE.
Step 4: 2,5-Diamino-6-(5'-triphosphoryl-3',4'-trihydroxy-2'-oxopentyl)-amino-4-oxopyrimidine <=> 7,8-Dihydroneopterin 3'-triphosphate. 7,8-Dihydroneopterin 3'-triphosphate + H2O <=> 2,5-Diamino-6-(5'-triphosphoryl-3',4'-trihydroxy-2'-oxopentyl)-amino-4-oxopyrimidine (R04639, EC 3.5.4.16). Catalysed by GTP cyclohydrolase IA: folE.
Step 5: 7,8-Dihydroneopterin 3'-triphosphate <=> Dihydroneopterin phosphate. 7,8-Dihydroneopterin 3'-triphosphate + H2O <=> Dihydroneopterin phosphate + Diphosphate (R04638, EC 3.6.1.67). Catalysed by dihydroneopterin triphosphate diphosphatase: nudB (KIH87_11425).
Step 6: Dihydroneopterin phosphate <=> 7,8-Dihydroneopterin. Reaction R04621. No gene is listed for this step.
Alternative to steps 5-6: 7,8-Dihydroneopterin 3'-triphosphate <=> 7,8-Dihydroneopterin. 7,8-Dihydroneopterin 3'-triphosphate + 3 H2O <=> 7,8-Dihydroneopterin + 3 Orthophosphate (R04620, EC 3.1.3.1). Catalysed by alkaline phosphatase: KIH87_06980, KIH87_06985; alkaline phosphatase D: KIH87_06255.
Step 7: 7,8-Dihydroneopterin <=> 6-(Hydroxymethyl)-7,8-dihydropterin. 7,8-Dihydroneopterin <=> Glycolaldehyde + 6-(Hydroxymethyl)-7,8-dihydropterin (R03504, EC 4.1.2.25). Catalysed by 7,8-dihydroneopterin aldolase/epimerase/oxygenase: folB (KIH87_15315).
Step 8: 6-(Hydroxymethyl)-7,8-dihydropterin <=> 6-Hydroxymethyl-7,8-dihydropterin diphosphate. ATP + 6-(Hydroxymethyl)-7,8-dihydropterin <=> AMP + 6-Hydroxymethyl-7,8-dihydropterin diphosphate (R03503, EC 2.7.6.3). Catalysed by 2-amino-4-hydroxy-6-hydroxymethyldihydropteridine diphosphokinase: folK (KIH87_15310), folK (KIH87_17910).
Step 9: From the product of step 7: 6-(Hydroxymethyl)-7,8-dihydropterin <=> Dihydropteroate. 6-(Hydroxymethyl)-7,8-dihydropterin + 4-Aminobenzoate <=> Dihydropteroate + H2O (R03066, EC 2.5.1.15). Catalysed by dihydropteroate synthase: folP (KIH87_05940).
Step 10: From the product of step 8: 6-Hydroxymethyl-7,8-dihydropterin diphosphate <=> Dihydropteroate. 6-Hydroxymethyl-7,8-dihydropterin diphosphate + 4-Aminobenzoate <=> Diphosphate + Dihydropteroate (R03067, EC 2.5.1.15). Catalysed by dihydropteroate synthase: folP.
Step 11: Dihydropteroate <=> Dihydrofolate. ATP + Dihydropteroate + L-Glutamate <=> ADP + Orthophosphate + Dihydrofolate (R02237, EC 6.3.2.12, 6.3.2.17). Catalysed by dihydrofolate synthase / folylpolyglutamate synthase: folC (KIH87_08605).
Step 12: Dihydrofolate <=> Tetrahydrofolate. Tetrahydrofolate + NAD+ <=> Dihydrofolate + NADH + H+ (R00936, EC 1.5.1.3). Catalysed by dihydrofolate reductase: folA (KIH87_16050); dihydromonapterin reductase / dihydrofolate reductase: folM (KIH87_04315), KIH87_18420. Alternatively: Tetrahydrofolate + NADP+ <=> Dihydrofolate + NADPH + H+ (R00939, EC 1.5.1.3). Catalysed by dihydrofolate reductase: folA; dihydromonapterin reductase / dihydrofolate reductase: folM, KIH87_18420.

[Citrate cycle (TCA cycle, Krebs cycle) (module M00009, complete in this genome)]
Step 1: Acetyl-CoA + Oxaloacetate <=> Citrate. Citrate + CoA <=> Acetyl-CoA + H2O + Oxaloacetate (R00351, EC 2.3.3.1, 2.3.3.5). Catalysed by citrate synthase: KIH87_09575; 2-methylcitrate synthase: prpC (KIH87_10415).
Step 2: Citrate <=> Isocitrate. Citrate <=> cis-Aconitate + H2O (R01325, EC 4.2.1.3). Catalysed by aconitate hydratase 2 / 2-methylisocitrate dehydratase: acnB (KIH87_05195). Then: Isocitrate <=> cis-Aconitate + H2O (R01900, EC 4.2.1.3). Catalysed by aconitate hydratase 2 / 2-methylisocitrate dehydratase: acnB. Alternatively: Citrate <=> Isocitrate (R01324, EC 4.2.1.3). Catalysed by aconitate hydratase 2 / 2-methylisocitrate dehydratase: acnB.
Step 3: Isocitrate <=> 2-Oxoglutarate. Isocitrate + NADP+ <=> Oxalosuccinate + NADPH + H+ (R01899, EC 1.1.1.42). Catalysed by isocitrate dehydrogenase: KIH87_09140. Then: Oxalosuccinate <=> 2-Oxoglutarate + CO2 (R00268, EC 1.1.1.42). Catalysed by isocitrate dehydrogenase: KIH87_09140. Alternatively: Isocitrate + NADP+ <=> 2-Oxoglutarate + CO2 + NADPH + H+ (R00267, EC 1.1.1.42). Catalysed by isocitrate dehydrogenase: KIH87_09140. Alternatively: Isocitrate + NAD+ <=> 2-Oxoglutarate + CO2 + NADH + H+ (R00709, EC 1.1.1.41). Catalysed by isocitrate dehydrogenase (NAD+): KIH87_04845.
Step 4: 2-Oxoglutarate + Enzyme N6-(lipoyl)lysine => [Dihydrolipoyllysine-residue succinyltransferase] S-succinyldihydrolipoyllysine. 2-Oxoglutarate + Thiamin diphosphate <=> 3-Carboxy-1-hydroxypropyl-ThPP + CO2 (R00621, EC 1.2.4.2). Catalysed by 2-oxoglutarate dehydrogenase E1 component: KIH87_09600. Then: 3-Carboxy-1-hydroxypropyl-ThPP + Enzyme N6-(lipoyl)lysine <=> [Dihydrolipoyllysine-residue succinyltransferase] S-succinyldihydrolipoyllysine + Thiamin diphosphate (R03316, EC 1.2.4.2). Catalysed by 2-oxoglutarate dehydrogenase E1 component: KIH87_09600. Alternatively: 2-Oxoglutarate + Enzyme N6-(lipoyl)lysine <=> [Dihydrolipoyllysine-residue succinyltransferase] S-succinyldihydrolipoyllysine + CO2 (R01700, EC 1.2.4.2). Catalysed by 2-oxoglutarate dehydrogenase E1 component: KIH87_09600.
Step 5: [Dihydrolipoyllysine-residue succinyltransferase] S-succinyldihydrolipoyllysine => Succinyl-CoA + Enzyme N6-(dihydrolipoyl)lysine. Succinyl-CoA + Enzyme N6-(dihydrolipoyl)lysine <=> CoA + [Dihydrolipoyllysine-residue succinyltransferase] S-succinyldihydrolipoyllysine (R02570, EC 2.3.1.61). Catalysed by 2-oxoglutarate dehydrogenase E2 component (dihydrolipoamide succinyltransferase): odhB (KIH87_09605).
Step 6: Enzyme N6-(dihydrolipoyl)lysine <=> Enzyme N6-(lipoyl)lysine. Enzyme N6-(dihydrolipoyl)lysine + NAD+ <=> Enzyme N6-(lipoyl)lysine + NADH + H+ (R07618, EC 1.8.1.4). Catalysed by dihydrolipoyl dehydrogenase: lpdA (KIH87_15420).
Step 7: Succinyl-CoA <=> Succinate. ATP + Succinate + CoA <=> ADP + Orthophosphate + Succinyl-CoA (R00405, EC 6.2.1.5). Catalysed by succinyl-CoA synthetase alpha subunit: sucD (KIH87_09615); succinyl-CoA synthetase beta subunit: sucC (KIH87_09610).
Step 8: Succinate <=> Fumarate. Quinone + Succinate <=> Hydroquinone + Fumarate (R02164, EC 1.3.5.1). Catalysed by succinate dehydrogenase flavoprotein subunit: sdhA (KIH87_09590); succinate dehydrogenase iron-sulfur subunit: KIH87_09595; succinate dehydrogenase cytochrome b subunit: sdhC (KIH87_09580); succinate dehydrogenase membrane anchor subunit: sdhD (KIH87_09585).
Step 9: Fumarate <=> (S)-Malate. (S)-Malate <=> Fumarate + H2O (R01082, EC 4.2.1.2). Catalysed by fumarate hydratase, class I: KIH87_07695.
Step 10: (S)-Malate <=> Oxaloacetate. (S)-Malate + NAD+ <=> Oxaloacetate + NADH + H+ (R00342, EC 1.1.1.37). Catalysed by malate dehydrogenase: mdh (KIH87_03315).

[Pentose phosphate pathway (Pentose phosphate cycle) (module M00004, complete in this genome)]
Step 1: beta-D-Glucose 6-phosphate <=> D-Glucono-1,5-lactone 6-phosphate. beta-D-Glucose 6-phosphate + NADP+ <=> D-Glucono-1,5-lactone 6-phosphate + NADPH + H+ (R02736, EC 1.1.1.363, 1.1.1.49). Catalysed by glucose-6-phosphate 1-dehydrogenase: zwf (KIH87_08830). Alternatively: beta-D-Glucose 6-phosphate + NAD+ <=> D-Glucono-1,5-lactone 6-phosphate + NADH + H+ (R10907, EC 1.1.1.363). Catalysed by glucose-6-phosphate 1-dehydrogenase: zwf.
Step 2: D-Glucono-1,5-lactone 6-phosphate <=> 6-Phospho-D-gluconate. D-Glucono-1,5-lactone 6-phosphate + H2O <=> 6-Phospho-D-gluconate (R02035, EC 3.1.1.31). Catalysed by 6-phosphogluconolactonase: pgl (KIH87_08835).
Step 3: 6-Phospho-D-gluconate <=> D-Ribulose 5-phosphate. 6-Phospho-D-gluconate + NADP+ <=> D-Ribulose 5-phosphate + CO2 + NADPH + H+ (R01528, EC 1.1.1.44). Catalysed by 6-phosphogluconate dehydrogenase: gndA (KIH87_08880). Alternatively: 6-Phospho-D-gluconate + NAD+ <=> D-Ribulose 5-phosphate + CO2 + NADH + H+ (R10221, EC 1.1.1.343). Catalysed by 6-phosphogluconate dehydrogenase: gndA.
Step 4: D-Ribulose 5-phosphate <=> D-Xylulose 5-phosphate (R01529, EC 5.1.3.1). Catalysed by ribulose-phosphate 3-epimerase: rpe (KIH87_18060).
Step 5: From the product of step 3: D-Ribulose 5-phosphate <=> D-Ribose 5-phosphate. D-Ribose 5-phosphate <=> D-Ribulose 5-phosphate (R01056, EC 5.3.1.6). Catalysed by ribose 5-phosphate isomerase A: rpiA (KIH87_05675).
Step 6: D-Ribose 5-phosphate + D-Xylulose 5-phosphate <=> Sedoheptulose 7-phosphate + D-Glyceraldehyde 3-phosphate. Sedoheptulose 7-phosphate + D-Glyceraldehyde 3-phosphate <=> D-Ribose 5-phosphate + D-Xylulose 5-phosphate (R01641, EC 2.2.1.1). Catalysed by transketolase: KIH87_03960, KIH87_03965, tkt (KIH87_05570).
Step 7: Sedoheptulose 7-phosphate + D-Glyceraldehyde 3-phosphate <=> D-Erythrose 4-phosphate + D-Fructose 6-phosphate (R08575, EC 2.2.1.2). Catalysed by transaldolase: tal (KIH87_05315).
Step 8: D-Erythrose 4-phosphate + D-Xylulose 5-phosphate <=> D-Fructose 6-phosphate + D-Glyceraldehyde 3-phosphate. D-Fructose 6-phosphate + D-Glyceraldehyde 3-phosphate <=> D-Erythrose 4-phosphate + D-Xylulose 5-phosphate (R01067, EC 2.2.1.1). Catalysed by transketolase: KIH87_03960, KIH87_03965, tkt.
Step 9: D-Fructose 6-phosphate <=> alpha-D-Glucose 6-phosphate. alpha-D-Glucose 6-phosphate <=> D-Fructose 6-phosphate (R13199, EC 5.3.1.9). Catalysed by glucose-6-phosphate isomerase: pgi (KIH87_05310).
Step 10: alpha-D-Glucose 6-phosphate <=> beta-D-Glucose 6-phosphate (R02739, EC 5.1.3.15, 5.3.1.9). Catalysed by glucose-6-phosphate 1-epimerase: KIH87_08855; glucose-6-phosphate isomerase: pgi.

[Valine/isoleucine biosynthesis, pyruvate => valine / 2-oxobutanoate => isoleucine (module M00019, complete in this genome)]
Step 1: Pyruvate <=> (S)-2-Acetolactate. (S)-2-Acetolactate + CO2 <=> 2 Pyruvate (R00226, EC 2.2.1.6). Catalysed by acetolactate synthase I/II/III large subunit: KIH87_00795, KIH87_08010, KIH87_17000, KIH87_17040; acetolactate synthase I/III small subunit: ilvN (KIH87_17045); acetolactate synthase II small subunit: KIH87_00800.
Step 2: (S)-2-Acetolactate <=> 3-Hydroxy-3-methyl-2-oxobutanoic acid (R05071, EC 1.1.1.86). Catalysed by ketol-acid reductoisomerase: ilvC (KIH87_02325).
Step 3: 3-Hydroxy-3-methyl-2-oxobutanoic acid => (R)-2,3-Dihydroxy-3-methylbutanoate. (R)-2,3-Dihydroxy-3-methylbutanoate + NADP+ <=> 3-Hydroxy-3-methyl-2-oxobutanoic acid + NADPH + H+ (R04440, EC 1.1.1.86). Catalysed by ketol-acid reductoisomerase: ilvC.
Alternative to steps 2-3: (S)-2-Acetolactate => (R)-2,3-Dihydroxy-3-methylbutanoate. (R)-2,3-Dihydroxy-3-methylbutanoate + NADP+ <=> (S)-2-Acetolactate + NADPH + H+ (R04439, EC 1.1.1.86). Catalysed by ketol-acid reductoisomerase: ilvC.
Step 4: (R)-2,3-Dihydroxy-3-methylbutanoate <=> 3-Methyl-2-oxobutanoic acid. (R)-2,3-Dihydroxy-3-methylbutanoate <=> 3-Methyl-2-oxobutanoic acid + H2O (R04441, EC 4.2.1.9). Catalysed by dihydroxy-acid dehydratase: ilvD (KIH87_00810).
Step 5: 3-Methyl-2-oxobutanoic acid <=> L-Valine. L-Valine + 2-Oxoglutarate <=> 3-Methyl-2-oxobutanoic acid + L-Glutamate (R01214, EC 2.6.1.42). Catalysed by branched-chain amino acid aminotransferase: KIH87_00805.
Step 6: New starting compound: 2-Oxobutanoate <=> (S)-2-Aceto-2-hydroxybutanoate. Pyruvate + 2-Oxobutanoate <=> (S)-2-Aceto-2-hydroxybutanoate + CO2 (R08648, EC 2.2.1.6). Catalysed by acetolactate synthase I/II/III large subunit: KIH87_00795, KIH87_08010, KIH87_17000, KIH87_17040; acetolactate synthase I/III small subunit: ilvN; acetolactate synthase II small subunit: KIH87_00800.
Step 7: (S)-2-Aceto-2-hydroxybutanoate <=> (R)-3-Hydroxy-3-methyl-2-oxopentanoate (R05069, EC 1.1.1.86). Catalysed by ketol-acid reductoisomerase: ilvC.
Step 8: (R)-3-Hydroxy-3-methyl-2-oxopentanoate => (R)-2,3-Dihydroxy-3-methylpentanoate. (R)-2,3-Dihydroxy-3-methylpentanoate + NADP+ <=> (R)-3-Hydroxy-3-methyl-2-oxopentanoate + NADPH + H+ (R05068, EC 1.1.1.86). Catalysed by ketol-acid reductoisomerase: ilvC.
Step 9: (R)-2,3-Dihydroxy-3-methylpentanoate <=> (S)-3-Methyl-2-oxopentanoic acid. (R)-2,3-Dihydroxy-3-methylpentanoate <=> (S)-3-Methyl-2-oxopentanoic acid + H2O (R05070, EC 4.2.1.9). Catalysed by dihydroxy-acid dehydratase: ilvD.
Step 10: (S)-3-Methyl-2-oxopentanoic acid <=> L-Isoleucine. L-Isoleucine + 2-Oxoglutarate <=> (S)-3-Methyl-2-oxopentanoic acid + L-Glutamate (R02199, EC 2.6.1.42). Catalysed by branched-chain amino acid aminotransferase: KIH87_00805.

[De novo purine biosynthesis, PRPP + glutamine => IMP (module M00048, complete in this genome)]
Step 1: 5-Phospho-alpha-D-ribose 1-diphosphate + L-Glutamine <=> 5-Phosphoribosylamine. 5-Phosphoribosylamine + Diphosphate + L-Glutamate <=> L-Glutamine + 5-Phospho-alpha-D-ribose 1-diphosphate + H2O (R01072, EC 2.4.2.14). Catalysed by amidophosphoribosyltransferase: purF (KIH87_08625).
Step 2: 5-Phosphoribosylamine <=> 5'-Phosphoribosylglycinamide. ATP + 5-Phosphoribosylamine + Glycine <=> ADP + Orthophosphate + 5'-Phosphoribosylglycinamide (R04144, EC 6.3.4.13). Catalysed by phosphoribosylamine---glycine ligase: purD (KIH87_00665).
Step 3: 5'-Phosphoribosylglycinamide <=> 5'-Phosphoribosyl-N-formylglycinamide. 10-Formyltetrahydrofolate + 5'-Phosphoribosylglycinamide <=> Tetrahydrofolate + 5'-Phosphoribosyl-N-formylglycinamide (R04325, EC 2.1.2.2). Catalysed by phosphoribosylglycinamide formyltransferase 1: purN (KIH87_08360).
Step 4: 5'-Phosphoribosyl-N-formylglycinamide <=> 2-(Formamido)-N1-(5'-phosphoribosyl)acetamidine. ATP + 5'-Phosphoribosyl-N-formylglycinamide + L-Glutamine + H2O <=> ADP + Orthophosphate + 2-(Formamido)-N1-(5'-phosphoribosyl)acetamidine + L-Glutamate (R04463, EC 6.3.5.3). Catalysed by phosphoribosylformylglycinamidine synthase: purL (KIH87_03580).
Step 5: 2-(Formamido)-N1-(5'-phosphoribosyl)acetamidine <=> Aminoimidazole ribotide. ATP + 2-(Formamido)-N1-(5'-phosphoribosyl)acetamidine <=> ADP + Orthophosphate + Aminoimidazole ribotide (R04208, EC 6.3.3.1). Catalysed by phosphoribosylformylglycinamidine cyclo-ligase: purM (KIH87_08365).
